Arginine and proline metabolism in Enterococcus faecalis T1
Subsystem of AGORA2 Enterococcus faecalis T1, a genome-scale metabolic model of Enterococcus faecalis T1, version 2.01. It holds 24 reactions and 39 genes.

1. 5-deoxyadenosine nuclosidase (5DOAN)
   5-Deoxyadenosine + Water → 5-deoxyribose + Adenine  (cytosol)

2. Adenosylmethionine Decarboxylase (ADMDC), EC 4.1.1.50
   S-Adenosyl-L-methionine + proton → S-Adenosylmethioninamine + Carbon dioxide  (cytosol)

3. Agmantine deiminase (AGMD), EC 3.5.3.12
   agmatinium(2+) + Water → N-Carbamoylputrescine + Ammonium  (cytosol)
   Genes: WP_002355589.1 or EFAG_RS09000

4. Arginine deiminase (ARGDA), EC 3.5.3.6
   L-arginine + Water → L-citrulline + Ammonium  (cytosol)
   Genes: (WP_002356129.1 or EFAG_RS11245) or (WP_002356129.1 or EFAG_RS11245)

5. Carbamate kinase (CBMKr), EC 2.7.2.2
   ATP + Carbon dioxide + Ammonium ⇌ ADP + Carbamoyl phosphate + 2 proton  (cytosol)
   Genes: EFAG_RS11255 or EFAG_RS09005 or EFAG_RS13080 or WP_002355590.1 or EFAG_RS07790 or WP_002356592.1

6. N-acetylornithine carbamoyltransferase (ACOCT), EC 2.1.3.9
   N(2)-acetyl-L-ornithine + Carbamoyl phosphate → N-Acetyl-L-citrulline + hydrogenphosphate  (cytosol)
   Genes: EFAG_RS16915 or WP_002357564.1

7. L-Erythro-4-Hydroxyglutamate:2-Oxoglutarate Aminotransferase (EHGLAT), EC 2.6.1.1
   2-Oxoglutarate + erythro-4-hydroxy-L-glutamate(1-) → 4-hydroxy-2-oxoglutarate(2-) + L-glutamate  (cytosol)
   Genes: EFAG_RS13815 or EFAG_RS09735 or WP_002355768.1 or EFAG_RS11300 or WP_002356794.1

8. 2-dehydro-3-deoxy-phosphogluconate aldolase (DDPGA), EC 4.1.2.14
   4-hydroxy-2-oxoglutarate(2-) ⇌ glyoxylate + Pyruvate  (cytosol)
   Genes: ((EFAG_RS07970 or EFAG_RS06320) and (EFAG_RS06320 or EFAG_RS07970)) or (EFAG_RS06320 or EFAG_RS07970)

9. glutamate 5-kinase (GLU5K), EC 2.7.2.11
   ATP + L-glutamate → ADP + L-Glutamate 5-phosphate  (cytosol)
   Genes: 565636.4.1035.peg

10. Glutamate-5-semialdehyde dehydrogenase, reversible (G5SDr), EC 1.2.1.41
   L-Glutamate 5-phosphate + proton + Nicotinamide adenine dinucleotide phosphate - reduced ⇌ L-Glutamate 5-semialdehyde + Nicotinamide adenine dinucleotide phosphate + hydrogenphosphate  (cytosol)
   Genes: 565636.4.1034.peg

11. ornithine transacetylase (ORNTAC), EC 2.3.1.35
   N(2)-acetyl-L-ornithine + L-glutamate ⇌ N-acetyl-L-glutamate(2-) + Ornithine  (cytosol)
   Genes: 565636.4.147_17.peg or 565636.4.2510_17.peg

12. L-Arginine:glycine amidinotransferase (ARGAMDTR)
   4-Aminobutanoate + L-arginine ⇌ 4-Guanidinobutanoate + Ornithine  (cytosol)
   Genes: EFAG_RS10630

13. 4-Guanidinobutanoate amidinohydrolase (4GBTAH)
   4-Guanidinobutanoate + Water ⇌ 4-Aminobutanoate + Urea  (cytosol)
   Genes: EFAG_RS19350 or EFAG_RS07810 or EFAG_RS19355 or EFAG_RS07755

14. ornithine cyclodeaminase (ORNCD), EC 4.3.1.12
   Ornithine → Ammonium + L-proline  (cytosol)
   Genes: 565636.4.1106.peg

15. L-ProlineNADP+ 5-oxidoreductase (P5CRyr), EC 1.5.1.2
   Nicotinamide adenine dinucleotide phosphate + L-proline ⇌ 1-Pyrroline-5-carboxylate + 2 proton + Nicotinamide adenine dinucleotide phosphate - reduced  (cytosol)
   Genes: EFAG_RS10070 or WP_002356728.1 or EFAG_RS13585 or WP_002355848.1

16. L-ProlineNAD+ 5-Oxidoreductase (PRO1x), EC 1.5.1.2, 1.5.99.8
   Nicotinamide adenine dinucleotide + L-proline → 1-Pyrroline-5-carboxylate + 2 proton + Nicotinamide adenine dinucleotide - reduced  (cytosol)
   Genes: EFAG_RS10070 or WP_002356728.1 or EFAG_RS13585 or WP_002355848.1

17. ornithine transaminase (ORNTA), EC 2.6.1.13
   2-Oxoglutarate + Ornithine → L-Glutamate 5-semialdehyde + L-glutamate  (cytosol)

18. gamma-glutamyl-gamma aminobutyric acid dehydrogenase (GGGABADr), EC 1.2.1.-
   gamma-glutamyl-gamma-butyraldehyde + Water + Nicotinamide adenine dinucleotide phosphate ⇌ gamma-glutamyl-gamma aminobutyric acid + 2 proton + Nicotinamide adenine dinucleotide phosphate - reduced  (cytosol)
   Genes: EFAG_RS18545 or WP_002381968.1

19. Gamma-glutamyl-gamma aminobutyric acid dehydrogenase, NAD (GGGABARr), EC 1.2.1.-
   gamma-glutamyl-gamma-butyraldehyde + Water + Nicotinamide adenine dinucleotide ⇌ gamma-glutamyl-gamma aminobutyric acid + 2 proton + Nicotinamide adenine dinucleotide - reduced  (cytosol)
   Genes: WP_002381968.1 or EFAG_RS18545

20. Glutathionylspermidine amidase (GSPMDA), EC 3.5.1.78
   Glutathionylspermidine + Water → Reduced glutathione + Spermidine  (cytosol)
   Genes: WP_002392493.1

21. Spermidine:putrescine 4-aminobutyltransferase (PSCNABT)
   Putrescine + Spermidine ⇌ trimethylenediaminium + Homospermidine  (cytosol)
   Genes: WP_002355205.1 or WP_002385118.1

22. Putrescine:putrescine 4-aminobutyltransferase (ammonia-forming) (PTRCABT)
   2 Putrescine ⇌ Homospermidine + Ammonium  (cytosol)
   Genes: WP_002355205.1 or WP_002385118.1

23. methylthioadenosine nucleosidase (MTAN), EC 3.2.2.16
   5-Methylthioadenosine + Water → 5-Methylthio-D-ribose + Adenine  (cytosol)
   Genes: EFAG_RS12530 and EFAG_RS12530

24. Succinylarginine dihydrolase (SADH), EC 2.6.1.69
   2 Water + 2 proton + N2-Succinyl-L-arginine → Carbon dioxide + 2 Ammonium + N2-Succinyl-L-ornithine  (cytosol)
   Genes: WP_002356129.1 or EFAG_RS11245

Genes: EFAG_RS19350, EFAG_RS07810, EFAG_RS19355, EFAG_RS07755, EFAG_RS16915, WP_002357564.1, WP_002355589.1, EFAG_RS09000, EFAG_RS10630, WP_002356129.1, EFAG_RS11245, EFAG_RS11255, EFAG_RS09005, EFAG_RS13080, WP_002355590.1, EFAG_RS07790, WP_002356592.1, EFAG_RS07970, EFAG_RS06320, EFAG_RS13815, EFAG_RS09735, WP_002355768.1, EFAG_RS11300, WP_002356794.1, 565636.4.1034.peg, EFAG_RS18545, WP_002381968.1, 565636.4.1035.peg, WP_002392493.1, EFAG_RS12530, 565636.4.1106.peg, 565636.4.147_17.peg, 565636.4.2510_17.peg, EFAG_RS10070, WP_002356728.1, EFAG_RS13585, WP_002355848.1, WP_002355205.1, WP_002385118.1